# Metabolic pathways - Paracoccus suum (part 6 of 7)
KEGG pathway pars01100
Organism: Paracoccus suum (Prokaryotes > Bacteria > Alphaproteobacteria > Paracoccus)
Genes are placed on KEGG's reference pathway by orthology. The organism may not use every step.
Only part of this genome's gene assignments is listed here.

[Further reactions]
Guanosine 3'-diphosphate 5'-triphosphate <=> Guanosine 3',5'-bis(diphosphate). Guanosine 3'-diphosphate 5'-triphosphate + H2O <=> Guanosine 3',5'-bis(diphosphate) + Orthophosphate (R03409, EC 3.6.1.11, 3.6.1.40). Catalysed by exopolyphosphatase / guanosine-5'-triphosphate,3'-diphosphate pyrophosphatase: DRW48_06705, DRW48_10035.
Guanosine 3',5'-bis(diphosphate) <=> GDP. Guanosine 3',5'-bis(diphosphate) + H2O <=> GDP + Diphosphate (R00336, EC 3.1.7.2). Catalysed by GTP diphosphokinase / guanosine-3',5'-bis(diphosphate) 3'-diphosphatase: DRW48_06840.
GDP <=> GTP. GTP + Pyruvate <=> GDP + Phosphoenolpyruvate (R00430, EC 2.7.1.40). Catalysed by pyruvate kinase: pyk.
Guanine <=> GMP. GMP + Diphosphate <=> Guanine + 5-Phospho-alpha-D-ribose 1-diphosphate (R01229, EC 2.4.2.22). Catalysed by xanthine phosphoribosyltransferase: DRW48_09245.
Xanthine <=> Xanthosine 5'-phosphate. Xanthosine 5'-phosphate + Diphosphate <=> Xanthine + 5-Phospho-alpha-D-ribose 1-diphosphate (R02142, EC 2.4.2.22). Catalysed by xanthine phosphoribosyltransferase: DRW48_09245.
Xanthosine 5'-phosphate <=> Xanthosine. Xanthosine 5'-phosphate + H2O <=> Xanthosine + Orthophosphate (R02719, EC 3.1.3.5). Catalysed by 5'/3'-nucleotidase: DRW48_06675; 5'-nucleotidase / UDP-sugar diphosphatase: DRW48_12085.
Xanthosine <=> Xanthine. Xanthosine + Orthophosphate <=> Xanthine + alpha-D-Ribose 1-phosphate (R02297, EC 2.4.2.1). Catalysed by purine-nucleoside phosphorylase: DRW48_00995.
dGTP <=> dGMP. dGTP + H2O <=> dGMP + Diphosphate (R01855, EC 3.6.1.-). Catalysed by XTP/dITP diphosphohydrolase: rdgB (DRW48_03825).
dGTP <=> Deoxyguanosine. dGTP + H2O <=> Deoxyguanosine + Triphosphate (R01856, EC 3.1.5.1). Catalysed by dGTPase: DRW48_08990.
Deoxyguanosine <=> dGMP. dGMP + H2O <=> Deoxyguanosine + Orthophosphate (R01968, EC 3.1.3.5, 3.1.3.89). Catalysed by 5'/3'-nucleotidase: DRW48_06675; 5'-nucleotidase: DRW48_03580; 5'-nucleotidase / UDP-sugar diphosphatase: DRW48_12085.
Deoxyguanosine <=> Guanine. Deoxyguanosine + Orthophosphate <=> Guanine + 2-Deoxy-D-ribose 1-phosphate (R01969, EC 2.4.2.1). Catalysed by purine-nucleoside phosphorylase: DRW48_00995.
Tetrahydrofolate <=> 10-Formyltetrahydrofolate. 10-Formyltetrahydrofolate + H2O <=> Formate + Tetrahydrofolate (R00944, EC 3.5.1.10). Catalysed by formyltetrahydrofolate deformylase: purU (DRW48_14320).
Folinic acid <=> 5,10-Methenyltetrahydrofolate. ATP + Folinic acid + H+ <=> ADP + Orthophosphate + 5,10-Methenyltetrahydrofolate (R02301, EC 6.3.3.2). Catalysed by 5-formyltetrahydrofolate cyclo-ligase: DRW48_10650.
Tetrahydrofolate <=> 10-Formyltetrahydrofolate. L-Methionyl-tRNA + 10-Formyltetrahydrofolate <=> Tetrahydrofolate + N-Formylmethionyl-tRNA (R03940, EC 2.1.2.9). Catalysed by methionyl-tRNA formyltransferase: DRW48_01130.
Tetrahydrofolate <=> 5,10-Methenyltetrahydrofolate. 5'-Phosphoribosylglycinamide + 5,10-Methenyltetrahydrofolate + H2O <=> 5'-Phosphoribosyl-N-formylglycinamide + Tetrahydrofolate (R04326, EC 2.1.2.2). Catalysed by phosphoribosylglycinamide formyltransferase 1: DRW48_13880.
L-Methionine <=> Methanethiol. O-Acetyl-L-homoserine + Methanethiol <=> L-Methionine + Acetate (R00651, EC 2.5.1.49). Catalysed by O-acetylhomoserine (thiol)-lyase: DRW48_13840.
Thiosulfate <=> Sulfite. Thiosulfate + Cyanide ion <=> Sulfite + Thiocyanate (R01931, EC 2.8.1.1). Catalysed by thiosulfate/3-mercaptopyruvate sulfurtransferase: DRW48_05035.
Sulfite <=> Sulfate. Sulfite + H2O + 2 Ferricytochrome c <=> Sulfate + 2 Ferrocytochrome c + 2 H+ (R00528, EC 1.8.2.1). Catalysed by sulfite dehydrogenase (cytochrome) subunit B: DRW48_13690; sulfite dehydrogenase (cytochrome) subunit A: DRW48_13695.
AMP <=> Adenine. AMP + H2O <=> Adenine + D-Ribose 5-phosphate (R00182, EC 3.2.2.4). Catalysed by AMP nucleosidase: DRW48_05845.
Adenosine <=> Adenine. Adenosine + Orthophosphate <=> Adenine + alpha-D-Ribose 1-phosphate (R01561, EC 2.4.2.1). Catalysed by purine-nucleoside phosphorylase: DRW48_00995; purine-nucleoside/S-methyl-5'-thioadenosine phosphorylase / adenosine deaminase: pgeF.
AMP <=> Adenine. AMP + Diphosphate <=> Adenine + 5-Phospho-alpha-D-ribose 1-diphosphate (R00190, EC 2.4.2.7). Catalysed by adenine phosphoribosyltransferase: DRW48_01835.
ATP <=> AMP. ATP + H2O <=> AMP + Diphosphate (R00087, EC 3.6.1.9). Catalysed by nucleoside triphosphate diphosphatase: DRW48_07505.
dATP <=> dADP. dATP + Pyruvate <=> dADP + Phosphoenolpyruvate (R01138, EC 2.7.1.40). Catalysed by pyruvate kinase: pyk.
dADP <=> dAMP. ATP + dAMP <=> ADP + dADP (R01547, EC 2.7.4.3). Catalysed by adenylate kinase: DRW48_06470, DRW48_14910.
dAMP <=> Deoxyadenosine. dAMP + H2O <=> Deoxyadenosine + Orthophosphate (R02088, EC 3.1.3.5, 3.1.3.89). Catalysed by 5'/3'-nucleotidase: DRW48_06675; 5'-nucleotidase: DRW48_03580; 5'-nucleotidase / UDP-sugar diphosphatase: DRW48_12085.
Deoxyadenosine <=> Deoxyinosine. Deoxyadenosine + H2O <=> Deoxyinosine + Ammonia (R02556, EC 3.5.4.4). Catalysed by adenosine deaminase: DRW48_09020.
Deoxyadenosine <=> Adenine. Deoxyadenosine + Orthophosphate <=> Adenine + 2-Deoxy-D-ribose 1-phosphate (R02557, EC 2.4.2.1). Catalysed by purine-nucleoside phosphorylase: DRW48_00995.
L-Methionine <=> L-Methionine S-oxide. L-Methionine + Thioredoxin disulfide + H2O <=> L-Methionine S-oxide + Thioredoxin (R02025, EC 1.8.4.14). Catalysed by L-methionine (R)-S-oxide reductase: DRW48_04570.
Cob(I)yrinate a,c diamide <=> Adenosyl cobyrinate a,c diamide. Cob(I)yrinate a,c diamide + ATP <=> Adenosyl cobyrinate a,c diamide + Triphosphate (R05220, EC 2.5.1.17). Catalysed by cob(I)alamin adenosyltransferase: DRW48_06185.
1-(5'-Phosphoribosyl)-5-amino-4-imidazolecarboxamide <=> 5-Amino-4-imidazolecarboxyamide. 1-(5'-Phosphoribosyl)-5-amino-4-imidazolecarboxamide + Diphosphate <=> 5-Amino-4-imidazolecarboxyamide + 5-Phospho-alpha-D-ribose 1-diphosphate (R04378, EC 2.4.2.7). Catalysed by adenine phosphoribosyltransferase: DRW48_01835.
Hypoxanthine <=> Adenine. Adenine + H2O <=> Hypoxanthine + Ammonia (R01244, EC 3.5.4.2). Catalysed by adenine deaminase: ade (DRW48_00475).
Hypoxanthine <=> Deoxyinosine. Deoxyinosine + Orthophosphate <=> Hypoxanthine + 2-Deoxy-D-ribose 1-phosphate (R02748, EC 2.4.2.1). Catalysed by purine-nucleoside phosphorylase: DRW48_00995.
Dimethylallyl diphosphate <=> tRNA containing 6-isopentenyladenosine. Dimethylallyl diphosphate + tRNA adenine <=> Diphosphate + tRNA containing 6-isopentenyladenosine (R01122, EC 2.5.1.75). Catalysed by tRNA dimethylallyltransferase: DRW48_06715.
alpha-D-Glucose <=> D-Fructose (R00878, EC 5.3.1.5). Catalysed by xylose isomerase: DRW48_13315.
D-Fructose <=> D-Fructose 6-phosphate. ATP + D-Fructose <=> ADP + D-Fructose 6-phosphate (R00760, EC 2.7.1.4). Catalysed by fructokinase: DRW48_04885.
D-Fructose 1-phosphate <=> Glycerone phosphate. D-Fructose 1-phosphate <=> Glycerone phosphate + D-Glyceraldehyde (R02568, EC 4.1.2.13). Catalysed by fructose-bisphosphate aldolase, class II: DRW48_12600; fructose-bisphosphate aldolase, class I: DRW48_10145.
D-Mannose <=> D-Mannose 6-phosphate. Protein N(pi)-phospho-L-histidine + D-Mannose <=> Protein histidine + D-Mannose 6-phosphate (R02630, EC 2.7.1.191). Catalysed by mannose PTS system EIIA component: DRW48_06145.
beta-D-Glucose <=> beta-D-Glucose 6-phosphate. ATP + beta-D-Glucose <=> ADP + beta-D-Glucose 6-phosphate (R01600, EC 2.7.1.2). Catalysed by glucokinase: DRW48_03565.
CTP <=> CMP. CTP + H2O <=> CMP + Diphosphate (R00515, EC 3.6.1.9, 3.6.1.-). Catalysed by nucleoside triphosphate diphosphatase: DRW48_07505; nucleoside triphosphate pyrophosphatase: maf (DRW48_06890).
CMP <=> Cytidine. CMP + H2O <=> Cytidine + Orthophosphate (R00511, EC 3.1.3.5). Catalysed by 5'/3'-nucleotidase: DRW48_06675; 5'-nucleotidase / UDP-sugar diphosphatase: DRW48_12085.
Cytidine <=> Uridine. Cytidine + H2O <=> Uridine + Ammonia (R01878, EC 3.5.4.5). Catalysed by cytidine deaminase: DRW48_09005.
Uracil <=> Pseudouridine 5'-phosphate. Uracil + D-Ribose 5-phosphate <=> Pseudouridine 5'-phosphate + H2O (R01055, EC 4.2.1.70). Catalysed by pseudouridylate synthase: DRW48_07785.
CDP <=> CMP. ATP + CMP <=> ADP + CDP (R00512, EC 2.7.4.25). Catalysed by CMP/dCMP kinase: DRW48_00090.
dCTP <=> dUTP. dCTP + H2O <=> dUTP + Ammonia (R02325, EC 3.5.4.13). Catalysed by dCTP deaminase: DRW48_08875.
dUDP <=> dUMP. ATP + dUMP <=> ADP + dUDP (R02098, EC 2.7.4.9). Catalysed by dTMP kinase: tmk.
D-Lysine <=> 6-Amino-2-oxohexanoate. D-Lysine + 2-Oxo acid <=> 6-Amino-2-oxohexanoate + D-Amino acid (R02851, EC 2.6.1.21). Catalysed by D-alanine transaminase: DRW48_01525.
L-Serine <=> Dehydroalanine. L-Serine <=> Dehydroalanine + H2O (R00590, EC 4.3.1.17). Catalysed by L-serine dehydratase: DRW48_15255.
L-Serine <=> 5,10-Methylenetetrahydromethanopterin. L-Serine + 5,6,7,8-Tetrahydromethanopterin <=> 5,10-Methylenetetrahydromethanopterin + Glycine + H2O (R09099, EC 2.1.2.1). Catalysed by glycine hydroxymethyltransferase: DRW48_12880.
N-Acetyl-D-glucosamine <=> N-Acetyl-alpha-D-glucosamine 1-phosphate. N-Acetyl-D-glucosamine + ATP <=> N-Acetyl-alpha-D-glucosamine 1-phosphate + ADP (R08968, EC 2.7.1.162, 2.7.1.-). Catalysed by N-acetylmuramate 1-kinase: DRW48_03640.
Chitobiose <=> N-Acetyl-D-glucosamine. Chitobiose + H2O <=> 2 N-Acetyl-D-glucosamine (R00022, EC 3.2.1.52). Catalysed by beta-N-acetylhexosaminidase: DRW48_08850.
Uroporphyrinogen I <=> Coproporphyrinogen I. Uroporphyrinogen I <=> Coproporphyrinogen I + 4 CO2 (R04972, EC 4.1.1.37). Catalysed by uroporphyrinogen decarboxylase: DRW48_12835.
Heme <=> Heme O. Heme + H2O + trans,trans-Farnesyl diphosphate <=> Heme O + Diphosphate (R07411, EC 2.5.1.141). Catalysed by heme o synthase: DRW48_04780.
Heme O <=> Heme A. Heme O + H2O + 2 Acceptor <=> Heme A + 2 Reduced acceptor (R07412, EC 1.17.99.9). Catalysed by heme a synthase: DRW48_14120.
Hydroxyproline <=> L-1-Pyrroline-3-hydroxy-5-carboxylate. Hydroxyproline + NAD+ <=> L-1-Pyrroline-3-hydroxy-5-carboxylate + NADH + H+ (R03291, EC 1.5.1.2). Catalysed by pyrroline-5-carboxylate reductase: DRW48_02755.
Hydroxyproline <=> L-1-Pyrroline-3-hydroxy-5-carboxylate. Hydroxyproline + NADP+ <=> L-1-Pyrroline-3-hydroxy-5-carboxylate + NADPH + H+ (R03293, EC 1.5.1.2). Catalysed by pyrroline-5-carboxylate reductase: DRW48_02755.
alpha-D-Ribose 1-phosphate <=> D-Ribose 5-phosphate (R01057, EC 5.4.2.7). Catalysed by phosphopentomutase: DRW48_09015.
UMP <=> UTP. UTP + H2O <=> UMP + Diphosphate (R00662, EC 3.6.1.9, 3.6.1.-). Catalysed by nucleoside triphosphate diphosphatase: DRW48_07505; nucleoside triphosphate pyrophosphatase: maf.
UMP <=> Uridine. UMP + H2O <=> Uridine + Orthophosphate (R00963, EC 3.1.3.5). Catalysed by 5'/3'-nucleotidase: DRW48_06675; 5'-nucleotidase / UDP-sugar diphosphatase: DRW48_12085.
UMP <=> Uracil. UMP + Diphosphate <=> Uracil + 5-Phospho-alpha-D-ribose 1-diphosphate (R00966, EC 2.4.2.9). Catalysed by uracil phosphoribosyltransferase: DRW48_09025.
Thiamin diphosphate <=> Thiamin monophosphate. Thiamin diphosphate + H2O <=> Thiamin monophosphate + Orthophosphate (R00615, EC 3.6.1.-). Catalysed by ribosome biogenesis GTPase / thiamine phosphate phosphatase: rsgA.
Thiamin diphosphate <=> Thiamin triphosphate. Thiamin diphosphate + ADP <=> Thiamin triphosphate + AMP (R11319, EC 2.7.4.3). Catalysed by adenylate kinase: DRW48_06470, DRW48_14910.
Inositol 1-phosphate <=> myo-Inositol. Inositol 1-phosphate + H2O <=> myo-Inositol + Orthophosphate (R01185, EC 3.1.3.25). Catalysed by myo-inositol-1(or 4)-monophosphatase: DRW48_02650, DRW48_03540.
Menaquinone <=> Menaquinol. Menaquinone + H+ + NADH <=> Menaquinol + NAD+ (R02964, EC 1.6.5.2). Catalysed by NAD(P)H dehydrogenase (quinone): DRW48_01140.
2-Polyprenyl-6-methoxyphenol <=> 2-Polyprenyl-6-methoxy-1,4-benzoquinone. 2-Polyprenyl-6-methoxyphenol + Oxygen <=> 2-Polyprenyl-6-methoxy-1,4-benzoquinone + H2O (R08773, EC 1.14.13.-). Catalysed by 2-octaprenyl-6-methoxyphenol hydroxylase: DRW48_09860.
2-Polyprenyl-6-methoxy-1,4-benzoquinone <=> 2-Polyprenyl-3-methyl-6-methoxy-1,4-benzoquinone. 2-Polyprenyl-6-methoxy-1,4-benzoquinone + S-Adenosyl-L-methionine <=> 2-Polyprenyl-3-methyl-6-methoxy-1,4-benzoquinone + S-Adenosyl-L-homocysteine (R08774). Catalysed by demethylmenaquinone methyltransferase / 2-methoxy-6-polyprenyl-1,4-benzoquinol methylase: DRW48_05365.
Links Ubiquinol and Ubiquinone. 2 Ubiquinol + Oxygen + 4 H+ <=> 2 Ubiquinone + 2 H2O + 4 H+ (R11325, EC 7.1.1.7). Catalysed by cytochrome bd ubiquinol oxidase subunit I: DRW48_01415, DRW48_11580; cytochrome bd ubiquinol oxidase subunit II: cydB (DRW48_01420), cydB (DRW48_11585).
Carboxynorspermidine <=> Norspermidine. Carboxynorspermidine <=> Norspermidine + CO2 (R09082, EC 4.1.1.96). Catalysed by carboxynorspermidine decarboxylase: DRW48_01805.
meso-2,6-Diaminoheptanedioate <=> UDP-N-acetylmuramoyl-L-alanyl-gamma-D-glutamyl-meso-2,6-diaminopimelate. ATP + UDP-N-acetylmuramoyl-L-alanyl-D-glutamate + meso-2,6-Diaminoheptanedioate <=> ADP + Orthophosphate + UDP-N-acetylmuramoyl-L-alanyl-gamma-D-glutamyl-meso-2,6-diaminopimelate (R02788, EC 6.3.2.13). Catalysed by UDP-N-acetylmuramoyl-L-alanyl-D-glutamate--2,6-diaminopimelate ligase: DRW48_07605.
UDP-N-acetylmuramoyl-L-alanyl-gamma-D-glutamyl-meso-2,6-diaminopimelate <=> UDP-N-acetylmuramoyl-L-alanyl-D-glutamyl-6-carboxy-L-lysyl-D-alanyl-D-alanine. ATP + UDP-N-acetylmuramoyl-L-alanyl-gamma-D-glutamyl-meso-2,6-diaminopimelate + D-Alanyl-D-alanine <=> ADP + Orthophosphate + UDP-N-acetylmuramoyl-L-alanyl-D-glutamyl-6-carboxy-L-lysyl-D-alanyl-D-alanine (R04617, EC 6.3.2.10). Catalysed by UDP-N-acetylmuramoyl-tripeptide--D-alanyl-D-alanine ligase: murF (DRW48_07600).
UDP-N-acetylmuramoyl-L-alanyl-D-glutamyl-6-carboxy-L-lysyl-D-alanyl-D-alanine <=> Undecaprenyl-diphospho-N-acetylmuramoyl-L-alanyl-D-glutamyl-meso-2,6-diaminopimeloyl-D-alanyl-D-alanine. UDP-N-acetylmuramoyl-L-alanyl-D-glutamyl-6-carboxy-L-lysyl-D-alanyl-D-alanine + di-trans,poly-cis-Undecaprenyl phosphate <=> UMP + Undecaprenyl-diphospho-N-acetylmuramoyl-L-alanyl-D-glutamyl-meso-2,6-diaminopimeloyl-D-alanyl-D-alanine (R05630, EC 2.7.8.13). Catalysed by phospho-N-acetylmuramoyl-pentapeptide-transferase: DRW48_07595.
Undecaprenyl-diphospho-N-acetylmuramoyl-L-alanyl-D-glutamyl-meso-2,6-diaminopimeloyl-D-alanyl-D-alanine <=> Undecaprenyl-diphospho-N-acetylmuramoyl-(N-acetylglucosamine)-L-alanyl-D-glutamyl-meso-2,6-diaminopimeloyl-D-alanyl-D-alanine. Undecaprenyl-diphospho-N-acetylmuramoyl-L-alanyl-D-glutamyl-meso-2,6-diaminopimeloyl-D-alanyl-D-alanine + UDP-N-acetyl-alpha-D-glucosamine <=> Undecaprenyl-diphospho-N-acetylmuramoyl-(N-acetylglucosamine)-L-alanyl-D-glutamyl-meso-2,6-diaminopimeloyl-D-alanyl-D-alanine + UDP (R05032, EC 2.4.1.227). Catalysed by UDP-N-acetylglucosamine--N-acetylmuramyl-(pentapeptide) pyrophosphoryl-undecaprenol N-acetylglucosamine transferase: murG (DRW48_07580).
UDP-glucose <=> D-Glucose 1-phosphate. UDP-glucose + H2O <=> UMP + D-Glucose 1-phosphate (R00287, EC 3.6.1.9). Catalysed by nucleoside triphosphate diphosphatase: DRW48_07505.
D-Glucuronolactone <=> D-Glucarate. D-Glucuronolactone + NAD+ + 2 H2O <=> D-Glucarate + NADH + H+ (R02957, EC 1.2.1.3). Catalysed by aldehyde dehydrogenase (NAD+): DRW48_03860, DRW48_04350, DRW48_07405.
O-Succinyl-L-homoserine <=> L-Homocysteine. O-Succinyl-L-homoserine + Hydrogen sulfide <=> L-Homocysteine + Succinate (R01288, EC 2.5.1.-). Catalysed by O-succinylhomoserine sulfhydrylase: DRW48_07310.
Indole-3-acetaldehyde <=> Indole-3-acetate. Indole-3-acetaldehyde + NAD+ + H2O <=> Indole-3-acetate + NADH + H+ (R02678, EC 1.2.1.3). Catalysed by aldehyde dehydrogenase (NAD+): DRW48_03860, DRW48_04350, DRW48_07405.
4-Hydroxybenzoyl-CoA <=> 4-Hydroxybenzoate. 4-Hydroxybenzoyl-CoA + H2O <=> 4-Hydroxybenzoate + CoA (R01301, EC 3.1.2.23). Catalysed by 4-hydroxybenzoyl-CoA thioesterase: DRW48_06105.
L-Formylkynurenine <=> Formylanthranilate. L-Formylkynurenine + H2O <=> Formylanthranilate + L-Alanine (R03936, EC 3.7.1.3). Catalysed by kynureninase: kynU.
Formylanthranilate <=> Anthranilate. Formylanthranilate + H2O <=> Formate + Anthranilate (R00988, EC 3.5.1.9). Catalysed by arylformamidase: DRW48_02420.
Anthranilate <=> L-Kynurenine. L-Kynurenine + H2O <=> Anthranilate + L-Alanine (R00987, EC 3.7.1.3). Catalysed by kynureninase: kynU.
3-Hydroxyanthranilate <=> Cinnavalininate. 2 3-Hydroxyanthranilate + 4 Oxygen <=> Cinnavalininate + 2 Superoxide + 2 Hydrogen peroxide + 2 H+ (R02670, EC 1.11.1.6). Catalysed by catalase: DRW48_03395.
Nicotinate D-ribonucleotide <=> Nicotinate. Nicotinate D-ribonucleotide + Diphosphate + ADP + Orthophosphate <=> Nicotinate + 5-Phospho-alpha-D-ribose 1-diphosphate + ATP + H2O + H+ (R01724, EC 6.3.4.21). Catalysed by nicotinate phosphoribosyltransferase: pncB (DRW48_04590).
Nicotinate <=> Nicotinamide. Nicotinamide + H2O <=> Nicotinate + Ammonia (R01268, EC 3.5.1.19). Catalysed by nicotinamidase/pyrazinamidase: DRW48_04585.
Nicotinate D-ribonucleotide <=> Deamino-NAD+. Deamino-NAD+ + H2O <=> AMP + Nicotinate D-ribonucleotide (R03004, EC 3.6.1.9). Catalysed by nucleoside triphosphate diphosphatase: DRW48_07505.
Nicotinate D-ribonucleotide <=> Nicotinate D-ribonucleoside. Nicotinate D-ribonucleotide + H2O <=> Nicotinate D-ribonucleoside + Orthophosphate (R03346, EC 3.1.3.5). Catalysed by 5'/3'-nucleotidase: DRW48_06675; 5'-nucleotidase / UDP-sugar diphosphatase: DRW48_12085.
Nicotinate D-ribonucleoside <=> Nicotinate. Nicotinate D-ribonucleoside + Orthophosphate <=> Nicotinate + alpha-D-Ribose 1-phosphate + H+ (R02295, EC 2.4.2.1). Catalysed by purine-nucleoside phosphorylase: DRW48_00995.
NAD+ <=> NADP+. ATP + NAD+ <=> ADP + NADP+ (R00104, EC 2.7.1.23). Catalysed by NAD+ kinase: DRW48_12875.
NAD+ <=> NADP+. NADPH + NAD+ + H+ <=> NADP+ + NADH + H+ (R13176, EC 7.1.1.1). Catalysed by proton-translocating NAD(P)+ transhydrogenase subunit alpha: DRW48_12515; proton-translocating NAD(P)+ transhydrogenase subunit beta: DRW48_12510.
dGDP <=> dGTP. dGTP + Pyruvate <=> dGDP + Phosphoenolpyruvate (R01858, EC 2.7.1.40). Catalysed by pyruvate kinase: pyk.
dGDP <=> dGMP. ATP + dGMP <=> ADP + dGDP (R02090, EC 2.7.4.8). Catalysed by guanylate kinase: DRW48_09140.
dCDP <=> dCMP. ATP + dCMP <=> ADP + dCDP (R01665, EC 2.7.4.25). Catalysed by CMP/dCMP kinase: DRW48_00090.
L-Alanine <=> Pyruvate. L-Alanine + NAD+ + H2O <=> Pyruvate + Ammonia + NADH + H+ (R00396, EC 1.4.1.1). Catalysed by alanine dehydrogenase: ald (DRW48_01585).
L-Alanine <=> D-Alanine (R00401, EC 5.1.1.1). Catalysed by alanine racemase: alr (DRW48_07820).
2,3-Dihydroxytoluene <=> 2-Hydroxy-6-keto-2,4-heptadienoate. 2,3-Dihydroxytoluene + Oxygen <=> 2-Hydroxy-6-keto-2,4-heptadienoate (R04089, EC 1.13.11.2). Catalysed by catechol 2,3-dioxygenase: DRW48_12985.
Formate <=> CO2. Formate + NAD+ <=> H+ + CO2 + NADH (R00519, EC 1.17.1.9). Catalysed by formate dehydrogenase major subunit: fdnG (DRW48_03700), DRW48_11070; formate dehydrogenase iron-sulfur subunit: fdxH (DRW48_03695), DRW48_11065; formate dehydrogenase subunit delta: DRW48_11075; formate dehydrogenase subunit gamma: DRW48_03690, DRW48_11060.
D-Arginine <=> 5-Guanidino-2-oxopentanoate. D-Arginine + 2-Oxo acid <=> 5-Guanidino-2-oxopentanoate + D-Amino acid (R02924, EC 2.6.1.21). Catalysed by D-alanine transaminase: DRW48_01525.
L-Arginine <=> 5-Guanidino-2-oxopentanoate. L-Arginine + Pyruvate <=> 5-Guanidino-2-oxopentanoate + L-Alanine (R08197, EC 2.6.1.84). Catalysed by arginine:pyruvate transaminase: DRW48_10140.
Indole <=> L-Tryptophan. L-Serine + Indole <=> L-Tryptophan + H2O (R00674, EC 4.2.1.20). Catalysed by tryptophan synthase beta chain: trpB.
Pyridoxal phosphate <=> Pyridoxamine phosphate. Pyridoxamine phosphate + H2O + Oxygen <=> Pyridoxal phosphate + Ammonia + Hydrogen peroxide (R00277, EC 1.4.3.5). Catalysed by pyridoxamine 5'-phosphate oxidase: pdxH.
2-Dehydro-3-deoxy-D-gluconate <=> (4S)-4,6-Dihydroxy-2,5-dioxohexanoate. 2-Dehydro-3-deoxy-D-gluconate + NAD+ <=> (4S)-4,6-Dihydroxy-2,5-dioxohexanoate + NADH + H+ (R01542, EC 1.1.1.127). Catalysed by 2-dehydro-3-deoxy-D-gluconate 5-dehydrogenase: kduD (DRW48_13820).
O-Phospho-L-serine <=> L-Cysteine. O-Phospho-L-serine + Hydrogen sulfide <=> L-Cysteine + Orthophosphate (R07274, EC 2.5.1.47). Catalysed by cysteine synthase: DRW48_11855.
Tryptamine <=> Indole-3-acetaldehyde. Tryptamine + H2O + Oxygen <=> Indole-3-acetaldehyde + Ammonia + Hydrogen peroxide (R02173, EC 1.4.3.4). Catalysed by monoamine oxidase: DRW48_13330.
Thymine <=> Thymidine. Thymidine + Orthophosphate <=> Thymine + 2-Deoxy-D-ribose 1-phosphate (R01570, EC 2.4.2.4). Catalysed by thymidine phosphorylase: DRW48_09010.
dTTP <=> dTMP. dTTP + H2O <=> dTMP + Diphosphate (R11323, EC 3.6.1.9, 3.6.1.-). Catalysed by nucleoside triphosphate diphosphatase: DRW48_07505; nucleoside triphosphate pyrophosphatase: maf.
Thymidine <=> dTMP. dTMP + H2O <=> Thymidine + Orthophosphate (R01569, EC 3.1.3.5, 3.1.3.89). Catalysed by 5'/3'-nucleotidase: DRW48_06675; 5'-nucleotidase: DRW48_03580; 5'-nucleotidase / UDP-sugar diphosphatase: DRW48_12085.
7,8-Diaminononanoate <=> 8-Amino-7-(carboxyamino)nonanoate. 7,8-Diaminononanoate + CO2 <=> 8-Amino-7-(carboxyamino)nonanoate (R12933, EC 6.3.3.3). Catalysed by dethiobiotin synthetase: bioD.
3-Hydroxypimeloyl-CoA <=> 3-Oxopimeloyl-CoA. 3-Hydroxypimeloyl-CoA + NAD+ <=> 3-Oxopimeloyl-CoA + NADH + H+ (R05305, EC 1.1.1.35). Catalysed by 3-hydroxyacyl-CoA dehydrogenase / enoyl-CoA hydratase / 3-hydroxybutyryl-CoA epimerase: DRW48_04910; 3-hydroxyacyl-CoA dehydrogenase: DRW48_13045.
Biotin <=> Biotinyl-5'-AMP. ATP + Biotin <=> Diphosphate + Biotinyl-5'-AMP (R01074, EC 6.3.4.15). Catalysed by BirA family transcriptional regulator, biotin operon repressor / biotin---[acetyl-CoA-carboxylase] ligase: DRW48_15380.
Biotinyl-5'-AMP <=> Holo-[carboxylase]. Biotinyl-5'-AMP + Apo-[carboxylase] <=> AMP + Holo-[carboxylase] (R05145, EC 6.3.4.15). Catalysed by BirA family transcriptional regulator, biotin operon repressor / biotin---[acetyl-CoA-carboxylase] ligase: DRW48_15380.
(S)-Allantoin <=> (R)(-)-Allantoin (R03925, EC 5.1.99.3). Catalysed by allantoin racemase: DRW48_09610.
(S)-Ureidoglycine <=> (S)-Ureidoglycolate. (S)-Ureidoglycine + H2O <=> (S)-Ureidoglycolate + Ammonia (R05554, EC 3.5.3.26). Catalysed by (S)-ureidoglycine aminohydrolase: DRW48_06010.
(S)-Ureidoglycolate <=> Urea. (S)-Ureidoglycolate <=> Glyoxylate + Urea (R00776, EC 4.3.2.3). Catalysed by ureidoglycolate lyase: DRW48_00795, DRW48_01290.
HCO3- <=> CO2. HCO3- + H+ <=> CO2 + H2O (R10092, EC 4.2.1.1). Catalysed by carbonic anhydrase: DRW48_02380.
4a-Hydroxytetrahydrobiopterin <=> Dihydrobiopterin. 4a-Hydroxytetrahydrobiopterin <=> Dihydrobiopterin + H2O (R04734, EC 4.2.1.96). Catalysed by 4a-hydroxytetrahydrobiopterin dehydratase: DRW48_01725.
Tyramine <=> 4-Hydroxyphenylacetaldehyde. Tyramine + H2O + Oxygen <=> 4-Hydroxyphenylacetaldehyde + Ammonia + Hydrogen peroxide (R02382, EC 1.4.3.4). Catalysed by monoamine oxidase: DRW48_13330.
Formaldehyde <=> S-(Hydroxymethyl)glutathione. Glutathione + Formaldehyde <=> S-(Hydroxymethyl)glutathione (R06982, EC 4.4.1.22). Catalysed by S-(hydroxymethyl)glutathione synthase: gfa (DRW48_11880).
S-(Hydroxymethyl)glutathione <=> S-Formylglutathione. S-(Hydroxymethyl)glutathione + NAD+ <=> S-Formylglutathione + NADH + H+ (R06983, EC 1.1.1.284). Catalysed by S-(hydroxymethyl)glutathione dehydrogenase / alcohol dehydrogenase: DRW48_11885.
S-Formylglutathione <=> Formate. S-Formylglutathione + H2O <=> Formate + Glutathione (R00527, EC 3.1.2.12). Catalysed by S-formylglutathione hydrolase: fghA (DRW48_11895).
Molybdoenzyme molybdenum cofactor <=> Guanylyl molybdenum cofactor. Molybdoenzyme molybdenum cofactor + GTP <=> Guanylyl molybdenum cofactor + Diphosphate (R11581, EC 2.7.7.77). Catalysed by molybdenum cofactor guanylyltransferase: mobA (DRW48_04560).
Molybdoenzyme molybdenum cofactor <=> Cytidylyl molybdenum cofactor. Molybdoenzyme molybdenum cofactor + CTP <=> Cytidylyl molybdenum cofactor + Diphosphate (R11582, EC 2.7.7.76). Catalysed by molybdenum cofactor cytidylyltransferase: DRW48_14255.
Dopamine <=> 3,4-Dihydroxyphenylacetaldehyde. Dopamine + H2O + Oxygen <=> 3,4-Dihydroxyphenylacetaldehyde + Ammonia + Hydrogen peroxide (R04300, EC 1.4.3.4). Catalysed by monoamine oxidase: DRW48_13330.
3-Methoxytyramine <=> 3-Methoxy-4-hydroxyphenylacetaldehyde. 3-Methoxytyramine + H2O + Oxygen <=> 3-Methoxy-4-hydroxyphenylacetaldehyde + Hydrogen peroxide + Ammonia (R04890, EC 1.4.3.4). Catalysed by monoamine oxidase: DRW48_13330.
5-Oxoproline <=> L-Glutamate. ATP + 5-Oxoproline + 2 H2O <=> ADP + Orthophosphate + L-Glutamate (R00251, EC 3.5.2.9). Catalysed by 5-oxoprolinase (ATP-hydrolysing): DRW48_14285.
Propanoate <=> Propanoyl-CoA. ATP + Propanoate + CoA <=> AMP + Diphosphate + Propanoyl-CoA (R00925, EC 6.2.1.1). Catalysed by acetyl-CoA synthetase: acs, DRW48_13100.
D-Tagatose 6-phosphate <=> D-Tagatose 1,6-bisphosphate. D-Tagatose 6-phosphate + ATP <=> D-Tagatose 1,6-bisphosphate + ADP (R03236, EC 2.7.1.11). Catalysed by 6-phosphofructokinase 2: DRW48_15775.
D-Tagatose 6-phosphate <=> D-Tagatose 1,6-bisphosphate. CTP + D-Tagatose 6-phosphate <=> CDP + D-Tagatose 1,6-bisphosphate (R03237, EC 2.7.1.11). Catalysed by 6-phosphofructokinase 2: DRW48_15775.
D-Tagatose 6-phosphate <=> D-Tagatose 1,6-bisphosphate. UTP + D-Tagatose 6-phosphate <=> UDP + D-Tagatose 1,6-bisphosphate (R03238, EC 2.7.1.11). Catalysed by 6-phosphofructokinase 2: DRW48_15775.
D-Tagatose 6-phosphate <=> D-Tagatose 1,6-bisphosphate. ITP + D-Tagatose 6-phosphate <=> IDP + D-Tagatose 1,6-bisphosphate (R03239, EC 2.7.1.11). Catalysed by 6-phosphofructokinase 2: DRW48_15775.
myo-Inositol 4-phosphate <=> myo-Inositol. myo-Inositol 4-phosphate + H2O <=> myo-Inositol + Orthophosphate (R01186, EC 3.1.3.25). Catalysed by myo-inositol-1(or 4)-monophosphatase: DRW48_02650, DRW48_03540.
4-Aminobutyraldehyde <=> 4-Aminobutanoate. 4-Aminobutyraldehyde + NADP+ + H2O <=> 4-Aminobutanoate + NADPH + H+ (R01986, EC 1.2.1.3). Catalysed by aldehyde dehydrogenase (NAD+): DRW48_03860, DRW48_04350, DRW48_07405.
4-Aminobutyraldehyde <=> 4-Aminobutanoate. 4-Aminobutyraldehyde + NAD+ + H2O <=> 4-Aminobutanoate + NADH + H+ (R02549, EC 1.2.1.3). Catalysed by aldehyde dehydrogenase (NAD+): DRW48_03860, DRW48_04350, DRW48_07405.
Carboxyspermidine <=> Spermidine. Carboxyspermidine <=> Spermidine + CO2 (R09081, EC 4.1.1.96). Catalysed by carboxynorspermidine decarboxylase: DRW48_01805.
5-Hydroxy-N-formylkynurenine <=> 5-Hydroxykynurenine. 5-Hydroxy-N-formylkynurenine + H2O <=> 5-Hydroxykynurenine + Formate (R04911, EC 3.5.1.9). Catalysed by arylformamidase: DRW48_02420.
L-Noradrenaline <=> 3,4-Dihydroxymandelaldehyde. L-Noradrenaline + H2O + Oxygen <=> 3,4-Dihydroxymandelaldehyde + Ammonia + Hydrogen peroxide (R02532, EC 1.4.3.4). Catalysed by monoamine oxidase: DRW48_13330.
3,4-Dihydroxymandelaldehyde <=> L-Adrenaline. L-Adrenaline + H2O + Oxygen <=> 3,4-Dihydroxymandelaldehyde + Methylamine + Hydrogen peroxide (R02919, EC 1.4.3.4). Catalysed by monoamine oxidase: DRW48_13330.
L-Metanephrine <=> 3-Methoxy-4-hydroxyphenylglycolaldehyde. L-Metanephrine + H2O + Oxygen <=> 3-Methoxy-4-hydroxyphenylglycolaldehyde + Hydrogen peroxide + Methylamine (R04894, EC 1.4.3.4). Catalysed by monoamine oxidase: DRW48_13330.
3,4-Dihydroxymandelaldehyde <=> 3,4-Dihydroxyphenylethyleneglycol. 3,4-Dihydroxyphenylethyleneglycol + NAD+ <=> 3,4-Dihydroxymandelaldehyde + NADH + H+ (R04880, EC 1.1.1.1). Catalysed by S-(hydroxymethyl)glutathione dehydrogenase / alcohol dehydrogenase: DRW48_11885.
L-Normetanephrine <=> 3-Methoxy-4-hydroxyphenylglycolaldehyde. L-Normetanephrine + H2O + Oxygen <=> 3-Methoxy-4-hydroxyphenylglycolaldehyde + Ammonia + Hydrogen peroxide (R04893, EC 1.4.3.4). Catalysed by monoamine oxidase: DRW48_13330.
Creatine <=> Sarcosine. Creatine + H2O <=> Sarcosine + Urea (R01566, EC 3.5.3.3). Catalysed by creatinase: DRW48_01200.
Creatinine <=> Creatine. Creatinine + H2O <=> Creatine (R01884, EC 3.5.2.10). Catalysed by creatinine amidohydrolase: DRW48_13275, DRW48_13965, DRW48_15815.
N-Methylhydantoin <=> N-Carbamoylsarcosine. ATP + N-Methylhydantoin + 2 H2O <=> ADP + Orthophosphate + N-Carbamoylsarcosine (R03187, EC 3.5.2.14). Catalysed by N-methylhydantoinase A: DRW48_14655; N-methylhydantoinase B: DRW48_11435, DRW48_14650.
L-Glutamate 5-semialdehyde <=> L-Glutamate. L-Glutamate 5-semialdehyde + NAD+ + H2O <=> L-Glutamate + NADH + H+ (R00245, EC 1.2.1.88). Catalysed by RHH-type transcriptional regulator, proline utilization regulon repressor / proline dehydrogenase / delta 1-pyrroline-5-carboxylate dehydrogenase: DRW48_07715.
3'-Phosphoadenylyl sulfate <=> Adenylyl sulfate. 3'-Phosphoadenylyl sulfate + H2O <=> Adenylyl sulfate + Orthophosphate (R00508, EC 3.1.3.7). Catalysed by 3'(2'), 5'-bisphosphate nucleotidase: cysQ (DRW48_02545).
UDP-L-arabinose <=> UDP-L-arabinofuranose (R09009, EC 5.4.99.9). Catalysed by UDP-galactopyranose mutase: glf.
sn-Glycerol 3-phosphate <=> Glycerone phosphate. sn-Glycerol 3-phosphate + NAD+ <=> Glycerone phosphate + NADH + H+ (R00842, EC 1.1.1.94). Catalysed by glycerol-3-phosphate dehydrogenase (NAD(P)+): DRW48_05160.
sn-Glycerol 3-phosphate <=> Glycerone phosphate. sn-Glycerol 3-phosphate + NADP+ <=> Glycerone phosphate + NADPH + H+ (R00844, EC 1.1.1.94). Catalysed by glycerol-3-phosphate dehydrogenase (NAD(P)+): DRW48_05160.
sn-Glycerol 3-phosphate <=> Glycerol. ATP + Glycerol <=> ADP + sn-Glycerol 3-phosphate (R00847, EC 2.7.1.30). Catalysed by glycerol kinase: glpK (DRW48_00185).
